Generated by homology with MetaCyc database (JunGeng/Microbiota-D3): L-arginine biosynthesis IV (archaebacteria)
Organism: Bacteroides xylanisolvens
4 reactions and 6 genes.

1. [LysW]-L-glutamate 5-phosphate reductase, EC 1.2.1.38
   C-terminal-gamma-(5-phospho-L-glutamyl )-L-glutamate group + NADPH + H+ → C-terminal-gamma-(L-glutamyl 5-semialdehyde)-L-glutamyl group + NADP+ + phosphate  (system)
   Genes: argC

2. arginosuccinate synthetase;argininosuccinate synthase, EC 6.3.4.5
   ATP + L-aspartate + L-citrulline → AMP + L-arginino-succinate + diphosphate + H+  (system)
   Genes: WP_141408828.1

3. argininosuccinate lyase;argininosuccinase, EC 4.3.2.1
   L-arginino-succinate ⇌ L-arginine + fumarate  (system)
   Genes: WP_004305025.1

4. carbamoyl phosphate synthase;carbamoyl-phosphate synthetase;carbamoyl phosphate synthetase;glutamine-dependent carbamoyl-phosphate synthase;carbamoyl-phosphate synthase (glutamine-hydrolysing), EC 6.3.5.5
   2 ATP + L-glutamine + hydrogencarbonate + H2O → 2 ADP + carbamoyl phosphate + L-glutamate + 2 H+ + phosphate  (system)
   Genes: WP_117809165.1 or WP_120069181.1 or WP_141409354.1

Genes: argC, WP_141408828.1, WP_004305025.1, WP_117809165.1, WP_120069181.1, WP_141409354.1